fatty acid beta-oxidation II (peroxisome) in Actinomyces israelii
Subsystem of 1659.4 (emmamglass/PATHGENN), a genome-scale metabolic model of Actinomyces israelii. It holds 3 reactions and 2 genes.
The model file names no subsystems; reactions are grouped by the subsystem or pathway that their identifiers have in BiGG, VMH, KEGG or MetaCyc, so a group may be only a fragment of its pathway.
Gene identifiers with a prefix, such as fnu:FN1424, appear to be sequence matches in KEGG and can belong to other species.

reaction | equation | compartment | EC | gene rule | PMID
Acyl-Coa Oxidase | Hexanoyl-CoA + O2 => (2E)-Hexenoyl-CoA + H2O2 | cytosol | 1.3.3.6 | fnu:FN1424 or boz:DBV39_08730 | -
Acyl-Coa Oxidase | Myristoyl-CoA + O2 => (2E)-Tetradecenoyl-CoA + H2O2 | cytosol | 1.3.3.6 | boz:DBV39_08730 | -
Acyl-Coa Oxidase | O2 + Palmitoyl-CoA => (2E)-Hexadecenoyl-CoA + H2O2 | cytosol | 1.3.3.6 | boz:DBV39_08730 | -